Peptidoglycan biosynthesis in an organism or community that the file does not name
Subsystem of FNEB6-bin-3 (celawson87/reverseEcology), a genome-scale metabolic model of an organism or community that the file does not name. It holds 6 reactions and 5 genes.
The model file names no subsystems; reactions are grouped by the subsystem or pathway that their identifiers have in BiGG, VMH, KEGG or MetaCyc, so a group may be only a fragment of its pathway.

1. UDPMurAcoyl L Ala D gamma Glu L Lys D Ala D Ala undecaprenyl phosphate phospho N acetylmuramoyl pentapeptide transferase (rxn03903_c), EC 2.7.8.13
   Undecaprenylphosphate + UDPMurAc(oyl-L-Ala-D-gamma-Glu-L-Lys-D-Ala-D-Ala) <=> UMP + MurAc(oyl-L-Ala-D-gamma-Glu-L-Lys-D-Ala-D-Ala)-diphospho- undecaprenol  (cytosol)
   Genes: FNEB6-bin-3_CDS_2367

2. UDP N acetylmuramoyl L alanyl gamma D glutamyl meso 2 6 diaminopimeloyl D alanyl D alanine undecaprenyl phosphate phospho N acetylmuramoyl pentapeptide transferase (rxn03904_c), EC 2.7.8.13
   Undecaprenylphosphate + UDP-N-acetylmuramoyl-L-alanyl-D-glutamyl-6-carboxy-L-lysyl-D-alanyl- D-alanine <=> UMP + Undecaprenyl-diphospho-N-acetylmuramoyl-L-alanyl-D-glutamyl-meso-2-6-diaminopimeloyl-D-alanyl-D-alanine  (cytosol)
   Genes: FNEB6-bin-3_CDS_2367

3. UDP N acetyl D glucosamine undecaprenyl diphospho N acetylmuramoyl L alanyl gamma D glutamyl meso 2 6 diaminopimeloyl D alanyl D alanine 4 beta N acetylglucosaminlytransferase (rxn03408_c), EC 2.4.1.227
   UDP-N-acetylglucosamine + Undecaprenyl-diphospho-N-acetylmuramoyl-L-alanyl-D-glutamyl-meso-2-6-diaminopimeloyl-D-alanyl-D-alanine <=> UDP + Undecaprenyl-diphospho-N-acetylmuramoyl--N-acetylglucosamine-L-ala-D-glu-meso-2-6-diaminopimeloyl-D-ala-D-ala  (cytosol)
   Genes: FNEB6-bin-3_CDS_2370

4. UDP N acetyl D glucosamine N acetyl alpha D muramyloyl L Ala gamma D Glu L Lys D Ala D Ala diphosphoundecaprenol 4 beta N acetylglucosaminlytransferase (rxn03933_c), EC 2.4.1.227
   UDP-N-acetylglucosamine + MurAc(oyl-L-Ala-D-gamma-Glu-L-Lys-D-Ala-D-Ala)-diphospho- undecaprenol <=> UDP + Undecaprenyl-diphospho-N-acetylmuramoyl-(N-acetylglucosamine)-L-alanyl-gamma-D-glutamyl-L-lysyl-D-alanyl-D-alanine  (cytosol)
   Genes: FNEB6-bin-3_CDS_2370

5. Undecaprenyl diphospho N acetylmuramoyl N acetylglucosamine L alanyl gamma D glutamyl L lysyl D alanyl D alanine ammonia ligase ADP forming (rxn03407_c), EC 6.3.5.-
   ATP + NH3 + Undecaprenyl-diphospho-N-acetylmuramoyl-(N-acetylglucosamine)-L-alanyl-gamma-D-glutamyl-L-lysyl-D-alanyl-D-alanine => ADP + Phosphate + H+ + Undecaprenyl-diphospho-N-acetylmuramoyl-(N-acetylglucosamine)-L-alanyl-D-isoglutaminyl-L-lysyl-D-alanyl-D-alanine  (cytosol)
   Genes: FNEB6-bin-3_CDS_2131

6. UDP N acetylmuramoyl L alanyl D glutamate L lysine gamma ligase ADP forming (rxn02009_c), EC 6.3.2.7
   ATP + L-Lysine + UDP-N-acetylmuramoyl-L-alanyl-D-glutamate <=> ADP + Phosphate + H+ + UDP-N-acetylmuramoyl-L-alanyl-D-glutamyl-L-lysine  (cytosol)
   Genes: FNEB6-bin-3_CDS_2157 or FNEB6-bin-3_CDS_1819